Cardiolipin Biosynthesis CL(12:0/16:1(11Z)/18:1(11Z)/22:1(9Z)) (SMP0006552, PW007350)

Organism: Saccharomyces cerevisiae
Category: Metabolite Pathway / Metabolic

Description:
The biosynthesis of cardiolipin (CL) begins in the endoplasmic reticulum. Glycerone phosphate interacts with an NADPH resulting in the release of NADP and glycerol 3-phosphate. Glycerol 3-phosphate reacts with glycerol-3-phosphate O-acyltransferase resulting in the release of 1-acyl-sn-glycerol 3-phosphate (lysophosphatidic acid or LysoPA). The resulting compound reacts with an acyl-CoA via lysophosphatidate acyltransferase, resulting in the release of a phosphatidic acid (PA or 1,2-diacyl-sn-glycerol 3-phosphate). Phosphatidic acid is transported to the mitochondrial outer membrane. Once in, it gets transported into the mitochondrial inner membrane. The phosphatidic acid reacts with cytidine triphosphate through a phosphatidate cytidyltransferase resulting in the release of a CDP-diacylglycerol (CDP-DG). The resulting compound reacts with a glycerol 3-phosphate through a CDP-diacylglycerol-glycerol-3-phosphate 3-phosphatidyltransferase resulting in the release of cytidine monophosphate and phosphatidylglycerophosphate (PGP). PGP reacts with phosphatidylglycerophosphatase GEP4 resulting in the release of phosphatidylglycerol (PG). PG reacts with a CDP-DG through a cardiolipin synthase resulting in the release of CL and cytidine monophosphate. Cardiolipin remodelling begins with the removal of an acyl chain to form 1-monolysocardiolipin (1-MLCL) via the lipase Cld1p. This is followed by the enzyme Taz1p transferring an acyl chain from a phospholipid (e.g. phosphatidylcholine) to reform cardiolipin.

Reactions:
1. Hydrogen Ion + Glycerone phosphate + NADPH => NADP + Glycerol 3-phosphate
2. (2E)-Hexadecenoyl-CoA + Glycerol 3-phosphate => Coenzyme A + 1-palmitoylglycerol 3-phosphate; catalysed by Glycerol-3-phosphate O-acyltransferase (GPT2, SCT1)
3. Palmityl-CoA + 1-palmitoylglycerol 3-phosphate => Coenzyme A + PA(12:0/16:1(11Z)); catalysed by oleoyl-CoA: lysophosphatidate acyltransferase (LOA1, ALE1, TGL4, SLC1, TGL5)
4. Transport: PA(12:0/16:1(11Z)) [Mitochondrial Outer Membrane] => PA(12:0/16:1(11Z)) [Inner Membrane]; transporter: Ups1/Mdm35p heterodimer (UPS1, MDM35)
5. Transport: PA(12:0/16:1(11Z)) [Endoplasmic Reticulum] => PA(12:0/16:1(11Z)) [Mitochondrial Outer Membrane]; transporter: ERMES COMPLEX (MMM1, MDM12, MDM10, MDM34)
6. Cytidine triphosphate + Hydrogen Ion + PA(12:0/16:1(11Z)) => Pyrophosphate + CDP-DG(12:0/16:1(11Z)); catalysed by Phosphatidate cytidylyltransferase (CDS1, TAM41); EC 2.7.7.41
7. Glycerol 3-phosphate + CDP-DG(12:0/16:1(11Z)) => Cytidine monophosphate + PGP(16:0/16:0) + Hydrogen Ion; catalysed by CDP-diacylglycerol--glycerol-3-phosphate 3-phosphatidyltransferase (PGS1); EC 2.7.8.5
8. Water + PGP(16:0/16:0) => PG(16:0/16:0) + Phosphate; catalysed by Phosphatidylglycerophosphatase GEP4, mitochondrial (GEP4); EC 3.1.3.27
9. CDP-DG(18:1(11Z)/22:1(9Z)) + PG(16:0/16:0) => Cytidine monophosphate + CL(12:0/16:1(11Z)/18:1(11Z)/22:1(9Z)) + Hydrogen Ion; catalysed by Cardiolipin synthase (CMP-forming) (CRD1); EC 2.7.8.41
10. CL(12:0/16:1(11Z)/18:1(11Z)/22:1(9Z)) => CL(12:0/16:1(11Z)/18:1(11Z)/22:1(9Z)) (the change is not specified)
11. CL(12:0/16:1(11Z)/18:1(11Z)/22:1(9Z)) => 1-MLCL(0:0/16:0/16:0/16:0); catalysed by lipase Cldp1 (CENPK1137D_3078)
12. 1-MLCL(0:0/16:0/16:0/16:0) => 2-MLCL(16:0/16:0/16:0/0:0)
13. 2-MLCL(16:0/16:0/16:0/0:0) => 2-MLCL(16:0/16:0/16:0/0:0) (the change is not specified)
14. 2-MLCL(16:0/16:0/16:0/0:0) => CL(12:0/16:1(11Z)/18:1(11Z)/22:1(9Z)); catalysed by transacylase Taz1p (CENPK1137D_1833)

Proteins:
Glycerol-3-phosphate O-acyltransferase 2 (GPT2, P36148); Glycerol-3-phosphate O-acyltransferase 1 (SCT1, P32784); acyl-CoA:lyso-phospholipid acyltransferase (ALE1, Q08548); Probable 1-acyl-sn-glycerol-3-phosphate acyltransferase (SLC1, P33333); Lipase 4 (TGL4, P36165); Lysophosphatidic acid:oleoyl-CoA acyltransferase 1 (LOA1, Q06508); Lipase 5 (TGL5, Q12043); CDP-diacylglycerol--glycerol-3-phosphate 3-phosphatidyltransferase (PGS1, P25578); Phosphatidate cytidylyltransferase, mitochondrial (TAM41, P53230); Phosphatidylglycerophosphatase GEP4, mitochondrial (GEP4, P38812); Protein UPS1, mitochondrial (UPS1, Q05776); Mitochondrial distribution and morphology protein 34 (MDM34, P53083); Phosphatidate cytidylyltransferase (CDS1, P38221); Mitochondrial distribution and morphology protein 35 (MDM35, O60200); Maintenance of mitochondrial morphology protein 1 (MMM1, P41800); Mitochondrial distribution and morphology protein 10 (MDM10, P18409); Mitochondrial distribution and morphology protein 12 (MDM12, Q92328); Cardiolipin synthase (CMP-forming) (CRD1, Q07560); lipase Cldp1 (CENPK1137D_3078, N1P9W4); transacylase Taz1p (CENPK1137D_1833, N1NWI7)

Metabolites:
(2E)-Hexadecenoyl-CoA; 1-MLCL(0:0/16:0/16:0/16:0); 1-palmitoylglycerol 3-phosphate; 2-MLCL(16:0/16:0/16:0/0:0); CDP-DG(12:0/16:1(11Z)); CDP-DG(18:1(11Z)/22:1(9Z)); CL(12:0/16:1(11Z)/18:1(11Z)/22:1(9Z)); Coenzyme A; Cytidine monophosphate; Cytidine triphosphate; Glycerol 3-phosphate; Glycerone phosphate; Hydrogen Ion; NADP; NADPH; PA(12:0/16:1(11Z)); PG(16:0/16:0); PGP(16:0/16:0); Palmityl-CoA; Phosphate; Pyrophosphate; Water

References:
PMID 8196651, PMID 7961476, PMID 15210723, PMID 7476212, PMID 8789261, PMID 9169874, PMID 11544256, PMID 8196765, PMID 24374639, PMID 7608137, PMID 1332308, PMID 8972579, PMID 8203164